AGORA 1.03 Alcaligenes faecalis subsp. faecalis NCIB 8687: Cholesterol metabolism
Organism: Alcaligenes faecalis subsp. faecalis NCIB 8687
5 reactions and 7 genes.

1. Dimethylallyltranstransferase (DMATT), EC 2.5.1.1
   Dimethylallyl diphosphate + Isopentenyl diphosphate -> Geranyl diphosphate + Diphosphate  (cytosol)
   Genes: (g.24921.CDS.1769 or g.24921.CDS.1062) and (g.24921.CDS.1062 or g.24921.CDS.1769) and (g.24921.CDS.1062 or g.24921.CDS.1769)

2. Geranyltranstransferase (GRTT), EC 2.5.1.10
   Geranyl diphosphate + Isopentenyl diphosphate -> Farnesyl diphosphate + Diphosphate  (cytosol)
   Genes: ((g.24921.CDS.1769 or g.24921.CDS.1062) and (g.24921.CDS.1769 or g.24921.CDS.1062) and (g.24921.CDS.1769 or g.24921.CDS.1062)) or ((g.24921.CDS.1062 or g.24921.CDS.1769))

3. Farnesyltranstransferase (FRTT), EC 2.5.1.29
   Farnesyl diphosphate + Isopentenyl diphosphate -> 2-trans,6-trans,10-trans-geranylgeranyl diphosphate(3-) + Diphosphate  (cytosol)
   Genes: ((g.24921.CDS.1769 or g.24921.CDS.1062)) or ((g.24921.CDS.1824 or g.24921.CDS.1788))

4. Farnesyltranstransferase (Trans, Trans, Cis-Geranylgeranyl Diphosphate-Generating) (FT), EC 2.5.1.-
   Farnesyl diphosphate + Isopentenyl diphosphate -> Diphosphate + trans,trans,cis-Geranylgeranyl diphosphate  (cytosol)
   Genes: g.24921.CDS.385

5. (S)-2,3-epoxysqualene synthase (SSQEPXS)
   lanosterol -> (S)-2,3-epoxysqualene  (cytosol)
   Genes: g.24921.CDS.1327 or g.24921.CDS.2720

Genes: g.24921.CDS.1769, g.24921.CDS.1062, g.24921.CDS.1824, g.24921.CDS.1788, g.24921.CDS.385, g.24921.CDS.1327, g.24921.CDS.2720